Pathway: Metabolic pathways - Alkalihalobacillus sp. LMS39 (part 6 of 8)
KEGG pathway alkl01100
Organism: Alkalihalobacillus sp. LMS39 (Prokaryotes > Bacteria > Bacilli > Alkalihalobacillus)
The steps and any description are KEGG's general ones. This genome's genes are matched to them by orthology.

Further reactions:
* Hexadecanoic acid <=> Palmitoyl-CoA. ATP + Hexadecanoic acid + CoA <=> AMP + Palmitoyl-CoA + Diphosphate (R01280, EC 6.2.1.3). Catalysed by long-chain-fatty-acid---CoA ligase: MM271_03495, MM271_08605, MM271_19635, MM271_19650.
* Ubiquinone + NADH + H+ => Ubiquinol + NAD+. Ubiquinone + NADH + H+ + 4 H+ <=> Ubiquinol + NAD+ + 4 H+ (R11945, EC 7.1.1.2). Catalysed by NADH-quinone oxidoreductase subunit A: MM271_22630; NADH-quinone oxidoreductase subunit B: MM271_22625; NADH-quinone oxidoreductase subunit C: MM271_22620; NADH-quinone oxidoreductase subunit D: MM271_22615; NADH-quinone oxidoreductase subunit H: nuoH (MM271_22610); NADH-quinone oxidoreductase subunit I: nuoI (MM271_22605); NADH-quinone oxidoreductase subunit J: MM271_22600; NADH-quinone oxidoreductase subunit K: nuoK (MM271_22595); NADH-quinone oxidoreductase subunit L: nuoL (MM271_22590); NADH-quinone oxidoreductase subunit M: MM271_22585; NADH-quinone oxidoreductase subunit N: nuoN (MM271_22580).
* D-Ribose 5-phosphate <=> 5-Phospho-alpha-D-ribose 1-diphosphate. ATP + D-Ribose 5-phosphate <=> AMP + 5-Phospho-alpha-D-ribose 1-diphosphate (R01049, EC 2.7.6.1). Catalysed by ribose-phosphate pyrophosphokinase: MM271_00290.
* D-Ribose 5-phosphate + D-Glyceraldehyde 3-phosphate + L-Glutamine <=> Pyridoxal phosphate. D-Ribose 5-phosphate + D-Glyceraldehyde 3-phosphate + L-Glutamine <=> Pyridoxal phosphate + L-Glutamate + 3 H2O + Orthophosphate (R10089, EC 4.3.3.6). Catalysed by pyridoxal 5'-phosphate synthase pdxS subunit: pdxS (MM271_00075); pyridoxal 5'-phosphate synthase pdxT subunit: pdxT (MM271_00080).
* 2-Oxoadipate <=> Glutaryl-CoA. 2-Oxoadipate + CoA + NAD+ <=> Glutaryl-CoA + CO2 + NADH + H+ (R01933, EC 1.2.1.-). Catalysed by dihydrolipoyl dehydrogenase: lpdA; 2-oxoglutarate dehydrogenase E2 component (dihydrolipoamide succinyltransferase): odhB.
* Malonyl-[acyl-carrier protein] + Hexadecanoyl-[acp] <=> 3-Oxostearoyl-[acp]. Hexadecanoyl-[acp] + Malonyl-[acyl-carrier protein] <=> 3-Oxostearoyl-[acp] + Acyl-carrier protein + CO2 (R07762, EC 2.3.1.179). Catalysed by 3-oxoacyl-[acyl-carrier-protein] synthase II: fabF.
* 3-Oxostearoyl-[acp] <=> (3R)-3-Hydroxyoctadecanoyl-[acyl-carrier protein]. 3-Oxostearoyl-[acp] + NADPH + H+ <=> (3R)-3-Hydroxyoctadecanoyl-[acyl-carrier protein] + NADP+ (R07763, EC 1.1.1.100). Catalysed by 3-oxoacyl-[acyl-carrier protein] reductase: fabG, MM271_05500, MM271_16325.
* (3R)-3-Hydroxyoctadecanoyl-[acyl-carrier protein] <=> (2E)-Octadecenoyl-[acp]. (3R)-3-Hydroxyoctadecanoyl-[acyl-carrier protein] <=> (2E)-Octadecenoyl-[acp] + H2O (R07764, EC 2.3.1.-, 4.2.1.-). Catalysed by 3-hydroxyacyl-[acyl-carrier-protein] dehydratase: fabZ.
* (2E)-Octadecenoyl-[acp] <=> Octadecanoyl-[acyl-carrier protein]. (2E)-Octadecenoyl-[acp] + NADH + H+ <=> Octadecanoyl-[acyl-carrier protein] + NAD+ (R07765, EC 1.3.1.9). Catalysed by enoyl-[acyl-carrier protein] reductase I: fabI; enoyl-[acyl-carrier protein] reductase II: MM271_14525.
* Retinol <=> Retinal. Retinol + NAD+ <=> Retinal + NADH + H+ (R02124, EC 1.1.1.1). Catalysed by S-(hydroxymethyl)glutathione dehydrogenase / alcohol dehydrogenase: MM271_08230.
* CoA <=> Acyl-carrier protein. CoA + Apo-[acyl-carrier protein] <=> Adenosine 3',5'-bisphosphate + Acyl-carrier protein (R01625, EC 2.7.8.7, 2.7.8.-). Catalysed by holo-[acyl-carrier protein] synthase: acpS (MM271_01325); 4'-phosphopantetheinyl transferase: MM271_05185.
* Acetoacetyl-CoA <=> Acetoacetate. Succinyl-CoA + Acetoacetate <=> Succinate + Acetoacetyl-CoA (R00410, EC 2.8.3.5). Catalysed by 3-oxoacid CoA-transferase subunit A: MM271_17975; 3-oxoacid CoA-transferase subunit B: MM271_17970.
* Acetoacetyl-CoA <=> (S)-3-Hydroxybutanoyl-CoA. (S)-3-Hydroxybutanoyl-CoA + NADP+ <=> Acetoacetyl-CoA + NADPH + H+ (R01976, EC 1.1.1.157). Catalysed by 3-hydroxybutyryl-CoA dehydrogenase: MM271_08630, MM271_14550, MM271_22875.
* (R)-3-Hydroxybutanoyl-CoA <=> Poly-beta-hydroxybutyrate. n (R)-3-Hydroxybutanoyl-CoA <=> Poly-beta-hydroxybutyrate + n CoA (R04254, EC 2.3.1.304). Catalysed by poly[(R)-3-hydroxyalkanoate] polymerase subunit PhaC: MM271_06765.
* Propanoyl-CoA <=> Propanoyl phosphate. Propanoyl-CoA + Orthophosphate <=> Propanoyl phosphate + CoA (R00921, EC 2.3.1.8). Catalysed by phosphate acetyltransferase: pta.
* Propanoyl-CoA <=> 2-Methylacetoacetyl-CoA. Propanoyl-CoA + Acetyl-CoA <=> CoA + 2-Methylacetoacetyl-CoA (R00927, EC 2.3.1.16). Catalysed by acetyl-CoA acyltransferase: MM271_15790, MM271_21350.
* Propanoyl-CoA <=> Enzyme N6-(S-propyldihydrolipoyl)lysine. Propanoyl-CoA + Enzyme N6-(dihydrolipoyl)lysine <=> CoA + Enzyme N6-(S-propyldihydrolipoyl)lysine (R10998, EC 2.3.1.168). Catalysed by 2-oxoisovalerate dehydrogenase E2 component (dihydrolipoyl transacylase): MM271_10290.
* Fumarate <=> L-Aspartate. L-Aspartate <=> Fumarate + Ammonia (R00490, EC 4.3.1.1). Catalysed by aspartate ammonia-lyase: aspA (MM271_09090).
* L-Glutamate <=> L-Glutamine. L-Glutamine + H2O <=> L-Glutamate + Ammonia (R00256, EC 3.5.1.2, 6.3.5.5). Catalysed by glutaminase: glsA (MM271_17395); carbamoyl-phosphate synthase large subunit: carB, MM271_18650; carbamoyl-phosphate synthase small subunit: MM271_16985, MM271_18655; phosphoribosylformylglycinamidine synthase subunit PurQ / glutaminase: purQ.
* 2-Oxoglutaramate <=> 2-Oxoglutarate. 2-Oxoglutaramate + H2O <=> 2-Oxoglutarate + Ammonia (R00269, EC 3.5.1.3). Catalysed by omega-amidase: MM271_01205.
* L-Glutamate <=> D-Glutamate (R00260, EC 5.1.1.3). Catalysed by glutamate racemase: racE (MM271_19540).
* 2-Oxoglutarate <=> L-Glutamate. 2 L-Glutamate + NADP+ <=> L-Glutamine + 2-Oxoglutarate + NADPH + H+ (R00114, EC 1.4.1.13). Catalysed by glutamate synthase (NADPH) large chain: MM271_05120, gltB; glutamate synthase (NADPH) small chain: MM271_13460.
* L-Glutamate <=> (S)-1-Pyrroline-5-carboxylate. (S)-1-Pyrroline-5-carboxylate + NAD+ + 2 H2O <=> L-Glutamate + NADH + H+ (R00707, EC 1.2.1.88). Catalysed by 1-pyrroline-5-carboxylate dehydrogenase: pruA.
* (4R)-4-Hydroxy-2-oxoglutarate <=> L-erythro-4-Hydroxyglutamate. L-erythro-4-Hydroxyglutamate + 2-Oxoglutarate <=> (4R)-4-Hydroxy-2-oxoglutarate + L-Glutamate (R05052, EC 2.6.1.1). Catalysed by aspartate aminotransferase: MM271_13685.
* L-erythro-4-Hydroxyglutamate <=> L-1-Pyrroline-3-hydroxy-5-carboxylate. L-1-Pyrroline-3-hydroxy-5-carboxylate + NAD+ + 2 H2O <=> L-erythro-4-Hydroxyglutamate + NADH + H+ (R04444, EC 1.2.1.88). Catalysed by 1-pyrroline-5-carboxylate dehydrogenase: pruA.
* L-erythro-4-Hydroxyglutamate <=> L-1-Pyrroline-3-hydroxy-5-carboxylate. L-1-Pyrroline-3-hydroxy-5-carboxylate + NADP+ + 2 H2O <=> L-erythro-4-Hydroxyglutamate + NADPH + H+ (R04445, EC 1.2.1.88). Catalysed by 1-pyrroline-5-carboxylate dehydrogenase: pruA.
* L-erythro-4-Hydroxyglutamate <=> L-4-Hydroxyglutamate semialdehyde. L-erythro-4-Hydroxyglutamate + NADH + H+ <=> L-4-Hydroxyglutamate semialdehyde + NAD+ + H2O (R05051, EC 1.2.1.88). Catalysed by 1-pyrroline-5-carboxylate dehydrogenase: pruA.
* L-Serine + Glyoxylate <=> Glycine + Hydroxypyruvate. L-Serine + Pyruvate <=> Hydroxypyruvate + L-Alanine (R00585, EC 2.6.1.51). Catalysed by alanine-glyoxylate transaminase / serine-glyoxylate transaminase / serine-pyruvate transaminase: MM271_13545.
* L-Aspartate <=> D-Aspartate (R00491, EC 5.1.1.13). Catalysed by aspartate racemase: MM271_23210.
* Acetate <=> Acetyl adenylate. ATP + Acetate <=> Diphosphate + Acetyl adenylate (R00316, EC 6.2.1.1). Catalysed by acetyl-CoA synthetase: acsA.
* Acetyl adenylate <=> Acetyl-CoA. Acetyl adenylate + CoA <=> AMP + Acetyl-CoA (R00236, EC 6.2.1.1). Catalysed by acetyl-CoA synthetase: acsA.
* Acetaldehyde <=> Acetate. Acetaldehyde + NAD+ + H2O <=> Acetate + NADH + H+ (R00710, EC 1.2.1.3). Catalysed by aldehyde dehydrogenase (NAD+): MM271_14745.
* Methylphosphonate <=> alpha-D-Ribose 1-methylphosphonate 5-triphosphate. ATP + Methylphosphonate <=> alpha-D-Ribose 1-methylphosphonate 5-triphosphate + Adenine (R10185, EC 2.7.8.37). Catalysed by alpha-D-ribose 1-methylphosphonate 5-triphosphate synthase subunit PhnL: phnL (MM271_07305); alpha-D-ribose 1-methylphosphonate 5-triphosphate synthase subunit PhnI: MM271_07285; alpha-D-ribose 1-methylphosphonate 5-triphosphate synthase subunit PhnH: phnH (MM271_07280); alpha-D-ribose 1-methylphosphonate 5-triphosphate synthase subunit PhnG: phnG (MM271_07275).
* alpha-D-Ribose 1-methylphosphonate 5-triphosphate <=> alpha-D-Ribose 1-methylphosphonate 5-phosphate. alpha-D-Ribose 1-methylphosphonate 5-triphosphate + H2O <=> alpha-D-Ribose 1-methylphosphonate 5-phosphate + Diphosphate (R10186, EC 3.6.1.63). Catalysed by alpha-D-ribose 1-methylphosphonate 5-triphosphate diphosphatase: MM271_07300.
* alpha-D-Ribose 1-methylphosphonate 5-phosphate <=> alpha-D-Ribose 1,2-cyclic phosphate 5-phosphate. alpha-D-Ribose 1-methylphosphonate 5-phosphate + S-Adenosyl-L-methionine + Reduced acceptor <=> alpha-D-Ribose 1,2-cyclic phosphate 5-phosphate + Methane + L-Methionine + 5'-Deoxyadenosine + Acceptor (R10204, EC 4.7.1.1). Catalysed by alpha-D-ribose 1-methylphosphonate 5-phosphate C-P lyase: MM271_07290.
* Pyruvate <=> Acetyl-CoA. Acetyl-CoA + Formate <=> CoA + Pyruvate (R00212, EC 2.3.1.54). Catalysed by formate C-acetyltransferase: pflB (MM271_02210).
* Pyruvate <=> (S)-Lactate. (S)-Lactate + NAD+ <=> Pyruvate + NADH + H+ (R00703, EC 1.1.1.27). Catalysed by L-lactate dehydrogenase: MM271_09035.
* Pyruvate <=> L-Cysteine. L-Cysteine + H2O <=> Hydrogen sulfide + Pyruvate + Ammonia (R00782, EC 4.4.1.13). Catalysed by cysteine-S-conjugate beta-lyase: metC; cysteine-S-conjugate beta-lyase: MM271_20495.
* L-Cystine <=> Thiocysteine. L-Cystine + H2O <=> Pyruvate + Ammonia + Thiocysteine (R02408, EC 4.4.1.13). Catalysed by cysteine-S-conjugate beta-lyase: metC; cysteine-S-conjugate beta-lyase: MM271_20495.
* L-Cysteate <=> 3-Sulfopyruvate. L-Cysteate + 2-Oxoglutarate <=> 3-Sulfopyruvate + L-Glutamate (R02433, EC 2.6.1.1). Catalysed by aspartate aminotransferase: MM271_13685.
* D-Alanine <=> D-Alanyl-D-alanine. ATP + 2 D-Alanine <=> ADP + Orthophosphate + D-Alanyl-D-alanine (R01150, EC 6.3.2.4). Catalysed by D-alanine-D-alanine ligase: MM271_14065.
* Pyruvate <=> Mercaptopyruvate. Mercaptopyruvate + Thioredoxin <=> Hydrogen sulfide + Pyruvate + Thioredoxin disulfide (R03105, EC 2.8.1.2). Catalysed by thiosulfate/3-mercaptopyruvate sulfurtransferase: MM271_13630.
* L-Cysteine <=> D-Cysteine (R00903, EC 5.1.1.10). Catalysed by amino-acid racemase: MM271_03150.
* 3-Sulfinylpyruvate <=> 3-Sulfino-L-alanine. 3-Sulfino-L-alanine + 2-Oxoglutarate <=> 3-Sulfinylpyruvate + L-Glutamate (R02619, EC 2.6.1.1). Catalysed by aspartate aminotransferase: MM271_13685.
* L-Cysteine + [Enzyme]-cysteine <=> [Enzyme]-S-sulfanylcysteine. [Enzyme]-cysteine + L-Cysteine <=> [Enzyme]-S-sulfanylcysteine + L-Alanine (R07460, EC 2.8.1.7). Catalysed by cysteine desulfurase: MM271_07930, MM271_08140, MM271_20045, MM271_21425.
* Mercaptopyruvate <=> L-Cysteine. L-Cysteine + 2-Oxoglutarate <=> Mercaptopyruvate + Glutamate (R00896, EC 2.6.1.1). Catalysed by aspartate aminotransferase: MM271_13685.
* Phosphoenolpyruvate <=> Pyruvate. Nucleoside triphosphate + Pyruvate <=> NDP + Phosphoenolpyruvate (R02320, EC 2.7.1.40). Catalysed by pyruvate kinase: pyk.
* Oxaloacetate <=> L-Aspartate. L-Aspartate + H2O + Oxygen <=> Oxaloacetate + Ammonia + Hydrogen peroxide (R00357, EC 1.4.3.16). Catalysed by L-aspartate oxidase: nadB.
* L-Threonine O-3-phosphate <=> D-1-Aminopropan-2-ol O-phosphate. L-Threonine O-3-phosphate <=> D-1-Aminopropan-2-ol O-phosphate + CO2 (R06530, EC 4.1.1.81). Catalysed by threonine-phosphate decarboxylase: cobD (MM271_14250).
* Glyoxylate <=> Glycolate. Glycolate + NAD+ <=> Glyoxylate + NADH + H+ (R00717, EC 1.1.1.26). Catalysed by glyoxylate reductase: MM271_19645.
* 2-Oxoglutarate <=> Succinyl-CoA. 2-Oxoglutarate + CoA + NAD+ <=> Succinyl-CoA + CO2 + NADH + H+ (R08549, EC 1.2.1.105). Catalysed by 2-oxoglutarate dehydrogenase E1 component: MM271_15255; dihydrolipoyl dehydrogenase: lpdA; 2-oxoglutarate dehydrogenase E2 component (dihydrolipoamide succinyltransferase): odhB.
* D-Glutamate <=> D-Glutamine. D-Glutamine + H2O <=> D-Glutamate + Ammonia (R01579, EC 3.5.1.2). Catalysed by glutaminase: glsA; phosphoribosylformylglycinamidine synthase subunit PurQ / glutaminase: purQ.
* L-Glutamine <=> D-Glutamine (R00579, EC 5.1.1.10). Catalysed by amino-acid racemase: MM271_03150.
* trans,trans-Farnesyl diphosphate <=> Squalene. 2 trans,trans-Farnesyl diphosphate + NADPH + H+ <=> Squalene + 2 Diphosphate + NADP+ (R06223, EC 2.5.1.21). Catalysed by farnesyl-diphosphate farnesyltransferase: MM271_12055.
* 5'-Methylthioadenosine <=> 5'-S-Methyl-5'-thioinosine. 5'-Methylthioadenosine + H2O <=> 5'-S-Methyl-5'-thioinosine + Ammonia (R09660, EC 3.5.4.31). Catalysed by 5-methylthioadenosine/S-adenosylhomocysteine deaminase: MM271_13705, MM271_23065.
* 2-Hydroxy-6-oxoocta-2,4,7-trienoate <=> 3-Vinylcatechol. 3-Vinylcatechol + Oxygen <=> 2-Hydroxy-6-oxoocta-2,4,7-trienoate (R05404, EC 1.13.11.2). Catalysed by catechol 2,3-dioxygenase: MM271_11315.
* 2-Methylpropanoyl-CoA <=> 2-Methylprop-2-enoyl-CoA. 2-Methylpropanoyl-CoA + Acceptor <=> 2-Methylprop-2-enoyl-CoA + Reduced acceptor (R02661, EC 1.3.8.1, 1.3.8.7). Catalysed by butyryl-CoA dehydrogenase: MM271_22865; acyl-CoA dehydrogenase: MM271_08600.
* 2-Methylprop-2-enoyl-CoA <=> (S)-3-Hydroxyisobutyryl-CoA. 2-Methylprop-2-enoyl-CoA + H2O <=> (S)-3-Hydroxyisobutyryl-CoA (R04224, EC 4.2.1.17). Catalysed by enoyl-CoA hydratase: MM271_14565.
* (S)-Methylmalonate semialdehyde <=> Methylmalonate. (S)-Methylmalonate semialdehyde + NAD+ + H2O <=> Methylmalonate + NADH + H+ (R03869, EC 1.2.1.3). Catalysed by aldehyde dehydrogenase (NAD+): MM271_14745.
* 2-Methylpropanoyl-CoA <=> [Dihydrolipoyllysine-residue (2-methylpropanoyl)transferase] S-(2-methylpropanoyl)dihydrolipoyllysine. 2-Methylpropanoyl-CoA + Enzyme N6-(dihydrolipoyl)lysine <=> CoA + [Dihydrolipoyllysine-residue (2-methylpropanoyl)transferase] S-(2-methylpropanoyl)dihydrolipoyllysine (R02662, EC 2.3.1.168). Catalysed by 2-oxoisovalerate dehydrogenase E2 component (dihydrolipoyl transacylase): MM271_10290.
* L-Phenylalanine <=> Phenylpyruvate. L-Phenylalanine + H2O + NAD+ <=> Phenylpyruvate + Ammonia + NADH + H+ (R00688, EC 1.4.1.20). Catalysed by phenylalanine dehydrogenase: MM271_04395.
* 2-Phenylacetamide <=> Phenylacetic acid. 2-Phenylacetamide + H2O <=> Phenylacetic acid + Ammonia (R02540, EC 3.5.1.4). Catalysed by amidase: MM271_03415, MM271_14940.
* 2,5-Dihydroxybenzoate <=> Maleylpyruvate. 2,5-Dihydroxybenzoate + Oxygen <=> Maleylpyruvate (R02656, EC 1.13.11.4). Catalysed by gentisate 1,2-dioxygenase: MM271_15810.
* 3-Fumarylpyruvate <=> Fumarate + Pyruvate. 3-Fumarylpyruvate + H2O <=> Fumarate + Pyruvate (R01085, EC 3.7.1.5). Catalysed by acylpyruvate hydrolase: MM271_15820.
* L-Phenylalanine <=> 2-Phenylacetamide. L-Phenylalanine + Oxygen <=> 2-Phenylacetamide + CO2 (R00698, EC 1.11.1.21). Catalysed by catalase-peroxidase: katG (MM271_03950).
* L-Tyrosine <=> 3-(4-Hydroxyphenyl)pyruvate. L-Tyrosine + H2O + NAD+ <=> 3-(4-Hydroxyphenyl)pyruvate + Ammonia + NADH + H+ (R09830, EC 1.4.1.20). Catalysed by phenylalanine dehydrogenase: MM271_04395.
* 4-Hydroxyphenylacetate <=> 3,4-Dihydroxyphenylacetate. 4-Hydroxyphenylacetate + Oxygen + NADH + H+ <=> 3,4-Dihydroxyphenylacetate + NAD+ + H2O (R02698, EC 1.14.14.9). Catalysed by 4-hydroxyphenylacetate 3-monooxygenase: hpaB (MM271_15235).
* Mandelonitrile <=> Prunasin. Prunasin + H2O <=> Mandelonitrile + D-Glucose (R02558, EC 3.2.1.21). Catalysed by beta-glucosidase: MM271_20880; beta-glucosidase: MM271_10610, MM271_12100, MM271_19055.
* Prunasin <=> Amygdalin. Prunasin + D-Glucose <=> Amygdalin + H2O (R02985, EC 3.2.1.21). Catalysed by beta-glucosidase: MM271_20880; beta-glucosidase: MM271_10610, MM271_12100, MM271_19055.
* Quercetin <=> Isoquercitrin. Isoquercitrin + H2O <=> Quercetin + beta-D-Glucose (R13065, EC 3.2.1.21). Catalysed by beta-glucosidase: MM271_20880; beta-glucosidase: MM271_10610, MM271_12100, MM271_19055.
* 4-Hydroxy-3-methoxy-benzaldehyde <=> Vanillate. 4-Hydroxy-3-methoxy-benzaldehyde + NAD+ + H2O <=> Vanillate + NADH + H+ (R05699, EC 1.2.1.67). Catalysed by vanillin dehydrogenase: MM271_12670.
* 4-Coumaryl alcohol <=> p-Hydroxyphenyl lignin (R04007, EC 1.11.1.21). Catalysed by catalase-peroxidase: katG.
* Coniferyl alcohol <=> Guaiacyl lignin (R02596, EC 1.11.1.21). Catalysed by catalase-peroxidase: katG.
* Sinapyl alcohol <=> Syringyl lignin (R03919, EC 1.11.1.21). Catalysed by catalase-peroxidase: katG.
* Itaconate <=> Itaconyl-CoA. ATP + Itaconate + CoA <=> ADP + Orthophosphate + Itaconyl-CoA (R02404, EC 6.2.1.5). Catalysed by succinyl-CoA synthetase alpha subunit: sucD; succinyl-CoA synthetase beta subunit: sucC.
* Glycerone phosphate <=> Methylglyoxal. Glycerone phosphate <=> Methylglyoxal + Orthophosphate (R01016, EC 4.2.3.3). Catalysed by methylglyoxal synthase: mgsA (MM271_13760).
* GTP <=> Guanosine 3'-diphosphate 5'-triphosphate. ATP + GTP <=> AMP + Guanosine 3'-diphosphate 5'-triphosphate (R00429, EC 2.7.6.5). Catalysed by GTP diphosphokinase / guanosine-3',5'-bis(diphosphate) 3'-diphosphatase: MM271_08060; GTP pyrophosphokinase: MM271_15095, MM271_18005, MM271_18305.
* Guanosine 3'-diphosphate 5'-triphosphate <=> Guanosine 3',5'-bis(diphosphate). Guanosine 3'-diphosphate 5'-triphosphate + H2O <=> Guanosine 3',5'-bis(diphosphate) + Orthophosphate (R03409, EC 3.6.1.11, 3.6.1.40). Catalysed by exopolyphosphatase / guanosine-5'-triphosphate,3'-diphosphate pyrophosphatase: MM271_08875.
* Guanosine 3',5'-bis(diphosphate) <=> GDP. Guanosine 3',5'-bis(diphosphate) + H2O <=> GDP + Diphosphate (R00336, EC 3.1.7.2). Catalysed by GTP diphosphokinase / guanosine-3',5'-bis(diphosphate) 3'-diphosphatase: MM271_08060.
* GDP <=> GTP. GTP + Pyruvate <=> GDP + Phosphoenolpyruvate (R00430, EC 2.7.1.40). Catalysed by pyruvate kinase: pyk.
* 3',5'-Cyclic GMP <=> GMP. 3',5'-Cyclic GMP + H2O <=> GMP (R01234, EC 3.1.4.17). Catalysed by 3',5'-cyclic-nucleotide phosphodiesterase: MM271_15075.
* Guanine <=> GMP. GMP + Diphosphate <=> Guanine + 5-Phospho-alpha-D-ribose 1-diphosphate (R01229, EC 2.4.2.8). Catalysed by hypoxanthine phosphoribosyltransferase: hpt (MM271_00390).
* Xanthine <=> Xanthosine 5'-phosphate. Xanthosine 5'-phosphate + Diphosphate <=> Xanthine + 5-Phospho-alpha-D-ribose 1-diphosphate (R02142, EC 2.4.2.8). Catalysed by hypoxanthine phosphoribosyltransferase: hpt.
* Xanthosine 5'-phosphate <=> Xanthosine. Xanthosine 5'-phosphate + H2O <=> Xanthosine + Orthophosphate (R02719, EC 3.1.3.5). Catalysed by 5'/3'-nucleotidase: surE.
* Xanthosine <=> Xanthine. Xanthosine + Orthophosphate <=> Xanthine + alpha-D-Ribose 1-phosphate (R02297, EC 2.4.2.1). Catalysed by purine-nucleoside phosphorylase: MM271_06725, MM271_11225, MM271_11230.
* dGTP <=> dGMP. dGTP + H2O <=> dGMP + Diphosphate (R01855, EC 3.6.1.-). Catalysed by XTP/dITP diphosphohydrolase: MM271_01815, MM271_19525.
* Deoxyguanosine <=> dGMP. dGMP + H2O <=> Deoxyguanosine + Orthophosphate (R01968, EC 3.1.3.5, 3.1.3.89). Catalysed by 5'/3'-nucleotidase: surE; 5'-deoxynucleotidase: yfbR (MM271_03100).
* Deoxyguanosine <=> Guanine. Deoxyguanosine + Orthophosphate <=> Guanine + 2-Deoxy-D-ribose 1-phosphate (R01969, EC 2.4.2.1). Catalysed by purine-nucleoside phosphorylase: MM271_06725, MM271_11225, MM271_11230.
* Dihydrofolate <=> Folate. Dihydrofolate + NAD+ <=> Folate + NADH + H+ (R02235, EC 1.5.1.3). Catalysed by dihydrofolate reductase: MM271_21220.
* Folate <=> Tetrahydrofolate. Tetrahydrofolate + 2 NAD+ <=> Folate + 2 NADH + 2 H+ (R00937, EC 1.5.1.3). Catalysed by dihydrofolate reductase: MM271_21220.
* Tetrahydrofolate <=> 10-Formyltetrahydrofolate. 10-Formyltetrahydrofolate + H2O <=> Formate + Tetrahydrofolate (R00944, EC 3.5.1.10). Catalysed by formyltetrahydrofolate deformylase: purU (MM271_20295).
* Folinic acid <=> 5,10-Methenyltetrahydrofolate. ATP + Folinic acid + H+ <=> ADP + Orthophosphate + 5,10-Methenyltetrahydrofolate (R02301, EC 6.3.3.2). Catalysed by 5-formyltetrahydrofolate cyclo-ligase: MM271_09020, MM271_14150.
* Tetrahydrofolate <=> 10-Formyltetrahydrofolate. L-Methionyl-tRNA + 10-Formyltetrahydrofolate <=> Tetrahydrofolate + N-Formylmethionyl-tRNA (R03940, EC 2.1.2.9). Catalysed by methionyl-tRNA formyltransferase: fmt (MM271_16915).
* Tetrahydrofolate <=> 5,10-Methenyltetrahydrofolate. 5'-Phosphoribosylglycinamide + 5,10-Methenyltetrahydrofolate + H2O <=> 5'-Phosphoribosyl-N-formylglycinamide + Tetrahydrofolate (R04326, EC 2.1.2.2). Catalysed by phosphoribosylglycinamide formyltransferase 1: purN.
* Folate <=> Tetrahydrofolate. Tetrahydrofolate + 2 NADP+ <=> Folate + 2 NADPH + 2 H+ (R00940, EC 1.5.1.3). Catalysed by dihydrofolate reductase: MM271_21220.
* Dihydrofolate <=> Folate. Dihydrofolate + NADP+ <=> Folate + NADPH + H+ (R02236, EC 1.5.1.3). Catalysed by dihydrofolate reductase: MM271_21220.
* L-Methionine <=> Methanethiol. O-Acetyl-L-homoserine + Methanethiol <=> L-Methionine + Acetate (R00651, EC 2.5.1.49). Catalysed by O-acetylhomoserine (thiol)-lyase: MM271_08495.
* Thiosulfate <=> Sulfite. Thiosulfate + Cyanide ion <=> Sulfite + Thiocyanate (R01931, EC 2.8.1.1). Catalysed by thiosulfate/3-mercaptopyruvate sulfurtransferase: MM271_13630.
* Adenosine <=> Adenine. Adenosine + Orthophosphate <=> Adenine + alpha-D-Ribose 1-phosphate (R01561, EC 2.4.2.1). Catalysed by purine-nucleoside phosphorylase: MM271_06725, MM271_11225, MM271_11230; purine-nucleoside/S-methyl-5'-thioadenosine phosphorylase / adenosine deaminase: pgeF.
* AMP <=> Adenine. AMP + Diphosphate <=> Adenine + 5-Phospho-alpha-D-ribose 1-diphosphate (R00190, EC 2.4.2.7). Catalysed by adenine phosphoribosyltransferase: MM271_08055.
* 3',5'-Cyclic AMP <=> AMP. 3',5'-Cyclic AMP + H2O <=> AMP (R00191, EC 3.1.4.17). Catalysed by 3',5'-cyclic-nucleotide phosphodiesterase: MM271_15075.
* dATP <=> dADP. dATP + Pyruvate <=> dADP + Phosphoenolpyruvate (R01138, EC 2.7.1.40). Catalysed by pyruvate kinase: pyk.
* dADP <=> dAMP. ATP + dAMP <=> ADP + dADP (R01547, EC 2.7.4.3). Catalysed by adenylate kinase: MM271_00810.
* dAMP <=> Deoxyadenosine. dAMP + H2O <=> Deoxyadenosine + Orthophosphate (R02088, EC 3.1.3.5, 3.1.3.89). Catalysed by 5'/3'-nucleotidase: surE; 5'-deoxynucleotidase: yfbR.
* Deoxyadenosine <=> Deoxyinosine. Deoxyadenosine + H2O <=> Deoxyinosine + Ammonia (R02556, EC 3.5.4.4). Catalysed by adenosine deaminase: add.
* Deoxyadenosine <=> Adenine. Deoxyadenosine + Orthophosphate <=> Adenine + 2-Deoxy-D-ribose 1-phosphate (R02557, EC 2.4.2.1). Catalysed by purine-nucleoside phosphorylase: MM271_06725, MM271_11225, MM271_11230.
* L-Methionine <=> Methanethiol. L-Methionine + H2O <=> Methanethiol + Ammonia + 2-Oxobutanoate (R00654, EC 4.4.1.11). Catalysed by methionine-gamma-lyase: megL (MM271_11520).
* L-Methionine <=> L-Methionine S-oxide. L-Methionine + Thioredoxin disulfide + H2O <=> L-Methionine S-oxide + Thioredoxin (R02025, EC 1.8.4.14). Catalysed by L-methionine (R)-S-oxide reductase: MM271_20065.
* Cob(I)yrinate a,c diamide <=> Adenosyl cobyrinate a,c diamide. Cob(I)yrinate a,c diamide + ATP <=> Adenosyl cobyrinate a,c diamide + Triphosphate (R05220, EC 2.5.1.17). Catalysed by cob(I)alamin adenosyltransferase: MM271_14220.
* 1-(5'-Phosphoribosyl)-5-amino-4-imidazolecarboxamide <=> 5-Amino-4-imidazolecarboxyamide. 1-(5'-Phosphoribosyl)-5-amino-4-imidazolecarboxamide + Diphosphate <=> 5-Amino-4-imidazolecarboxyamide + 5-Phospho-alpha-D-ribose 1-diphosphate (R04378, EC 2.4.2.7). Catalysed by adenine phosphoribosyltransferase: MM271_08055.
* Hypoxanthine <=> Adenine. Adenine + H2O <=> Hypoxanthine + Ammonia (R01244, EC 3.5.4.2). Catalysed by adenine deaminase: MM271_02115.
* Hypoxanthine <=> Deoxyinosine. Deoxyinosine + Orthophosphate <=> Hypoxanthine + 2-Deoxy-D-ribose 1-phosphate (R02748, EC 2.4.2.1). Catalysed by purine-nucleoside phosphorylase: MM271_06725, MM271_11225, MM271_11230.
* IMP <=> Hypoxanthine. IMP + Diphosphate <=> Hypoxanthine + 5-Phospho-alpha-D-ribose 1-diphosphate (R01132, EC 2.4.2.8). Catalysed by hypoxanthine phosphoribosyltransferase: hpt.
* Dimethylallyl diphosphate <=> tRNA containing 6-isopentenyladenosine. Dimethylallyl diphosphate + tRNA adenine <=> Diphosphate + tRNA containing 6-isopentenyladenosine (R01122, EC 2.5.1.75). Catalysed by tRNA dimethylallyltransferase: miaA (MM271_16225).
* 3-Methyl-2-oxobutanoic acid <=> L-Valine. L-Valine + H2O + NAD+ <=> 3-Methyl-2-oxobutanoic acid + Ammonia + NADH + H+ (R01434, EC 1.4.1.9). Catalysed by leucine dehydrogenase: bcd (MM271_10265).
* 3-Methyl-2-oxobutanoic acid <=> [Dihydrolipoyllysine-residue (2-methylpropanoyl)transferase] S-(2-methylpropanoyl)dihydrolipoyllysine. 3-Methyl-2-oxobutanoic acid + Enzyme N6-(lipoyl)lysine <=> [Dihydrolipoyllysine-residue (2-methylpropanoyl)transferase] S-(2-methylpropanoyl)dihydrolipoyllysine + CO2 (R01701, EC 1.2.4.4). Catalysed by 2-oxoisovalerate dehydrogenase E1 component subunit alpha: MM271_10280; 2-oxoisovalerate dehydrogenase E1 component subunit beta: MM271_04420, MM271_10285.
* 2-Oxobutanoate <=> Propanoyl-CoA. 2 Oxidized ferredoxin + 2-Oxobutanoate + CoA <=> 2 Reduced ferredoxin + Propanoyl-CoA + CO2 + 2 H+ (R01199, EC 1.2.7.1). Catalysed by pyruvate ferredoxin oxidoreductase alpha subunit: MM271_02670; pyruvate ferredoxin oxidoreductase gamma subunit: MM271_02675.
* 2-Oxobutanoate <=> Propanoyl-CoA. 2-Oxobutanoate + CoA <=> Propanoyl-CoA + Formate (R06987, EC 2.3.1.54). Catalysed by formate C-acetyltransferase: pflB.
* 2-Oxobutanoate <=> 2-(alpha-Hydroxypropyl)thiamine diphosphate. 2-Oxobutanoate + Thiamin diphosphate <=> 2-(alpha-Hydroxypropyl)thiamine diphosphate + CO2 (R10996, EC 1.2.4.4). Catalysed by 2-oxoisovalerate dehydrogenase E1 component subunit alpha: MM271_10280; 2-oxoisovalerate dehydrogenase E1 component subunit beta: MM271_04420, MM271_10285.
* 2-(alpha-Hydroxypropyl)thiamine diphosphate <=> Enzyme N6-(S-propyldihydrolipoyl)lysine. 2-(alpha-Hydroxypropyl)thiamine diphosphate + Enzyme N6-(lipoyl)lysine <=> Enzyme N6-(S-propyldihydrolipoyl)lysine + Thiamin diphosphate (R10997, EC 1.2.4.4). Catalysed by 2-oxoisovalerate dehydrogenase E1 component subunit alpha: MM271_10280; 2-oxoisovalerate dehydrogenase E1 component subunit beta: MM271_04420, MM271_10285.
* (S)-3-Methyl-2-oxopentanoic acid <=> L-Isoleucine. L-Isoleucine + NAD+ + H2O <=> (S)-3-Methyl-2-oxopentanoic acid + Ammonia + NADH + H+ (R02196, EC 1.4.1.9). Catalysed by leucine dehydrogenase: bcd.
* (S)-3-Methyl-2-oxopentanoic acid <=> [Dihydrolipoyllysine-residue (2-methylpropanoyl)transferase] S-(2-methylbutanoyl)dihydrolipoyllysine. (S)-3-Methyl-2-oxopentanoic acid + Enzyme N6-(lipoyl)lysine <=> [Dihydrolipoyllysine-residue (2-methylpropanoyl)transferase] S-(2-methylbutanoyl)dihydrolipoyllysine + CO2 (R04225, EC 1.2.4.4). Catalysed by 2-oxoisovalerate dehydrogenase E1 component subunit alpha: MM271_10280; 2-oxoisovalerate dehydrogenase E1 component subunit beta: MM271_04420, MM271_10285.
* (S)-2-Methylbutanoyl-CoA <=> [Dihydrolipoyllysine-residue (2-methylpropanoyl)transferase] S-(2-methylbutanoyl)dihydrolipoyllysine. (S)-2-Methylbutanoyl-CoA + Enzyme N6-(dihydrolipoyl)lysine <=> CoA + [Dihydrolipoyllysine-residue (2-methylpropanoyl)transferase] S-(2-methylbutanoyl)dihydrolipoyllysine (R03174, EC 2.3.1.168). Catalysed by 2-oxoisovalerate dehydrogenase E2 component (dihydrolipoyl transacylase): MM271_10290.
* alpha-D-Glucose <=> D-Fructose (R00878, EC 5.3.1.5). Catalysed by xylose isomerase: xylA (MM271_02280).
* D-Fructose <=> D-Fructose 6-phosphate. ATP + D-Fructose <=> ADP + D-Fructose 6-phosphate (R00760, EC 2.7.1.4). Catalysed by fructokinase: MM271_04195.
* D-Fructose 1-phosphate <=> Glycerone phosphate. D-Fructose 1-phosphate <=> Glycerone phosphate + D-Glyceraldehyde (R02568, EC 4.1.2.13). Catalysed by fructose-bisphosphate aldolase, class II: MM271_22830.
* D-Fructose 1-phosphate <=> D-Fructose 1,6-bisphosphate. ATP + D-Fructose 1-phosphate <=> ADP + D-Fructose 1,6-bisphosphate (R13203, EC 2.7.1.56). Catalysed by 1-phosphofructokinase: pfkB (MM271_20250).
* D-Fructose <=> D-Fructose 1-phosphate. Protein N(pi)-phospho-L-histidine + D-Fructose <=> Protein histidine + D-Fructose 1-phosphate (R03232, EC 2.7.1.202). Catalysed by fructose PTS system EIIBC or EIIC component: MM271_20245.
* alpha-D-Glucose <=> beta-D-Glucose (R01602, EC 5.1.3.3). Catalysed by aldose 1-epimerase: MM271_20740.
* beta-D-Glucose <=> beta-D-Glucose 6-phosphate. ATP + beta-D-Glucose <=> ADP + beta-D-Glucose 6-phosphate (R01600, EC 2.7.1.2). Catalysed by glucokinase: MM271_09085, MM271_20570.
* alpha-D-Glucose <=> Dextrin. Dextrin + H2O <=> D-Glucose + Dextrin (R01791, EC 3.2.1.10). Catalysed by oligo-1,6-glucosidase: MM271_07090.
* alpha-D-Glucose 6-phosphate <=> alpha-D-Glucose. Protein N(pi)-phospho-L-histidine + D-Glucose <=> Protein histidine + alpha-D-Glucose 6-phosphate (R02738, EC 2.7.1.199). Catalysed by sugar PTS system EIIA component: MM271_17930; glucose PTS system EIICBA or EIICB component: ptsG (MM271_19390).
* CTP <=> CMP. CTP + H2O <=> CMP + Diphosphate (R00515, EC 3.6.1.-). Catalysed by nucleoside triphosphate pyrophosphatase: MM271_19205.
* CMP <=> Cytidine. CMP + H2O <=> Cytidine + Orthophosphate (R00511, EC 3.1.3.5). Catalysed by 5'/3'-nucleotidase: surE.
* Cytidine <=> Uridine. Cytidine + H2O <=> Uridine + Ammonia (R01878, EC 3.5.4.5). Catalysed by cytidine deaminase: cdd (MM271_06730), MM271_08750.
